One subsystem of Path2Models BMID000000140268, a genome-scale metabolic model of Salmonella enterica subsp. enterica serovar Typhi str. Ty2: 10 reactions and 14 genes.
The model assigns no subsystems; reactions are grouped by the KEGG pathway of their KEGG reaction, so a group may be only a fragment of its pathway. Arrows are two-way because the pipeline did not curate directions.

1. R07765, EC 1.3.1.93
   H(+) + NADH(2-) + (2E)-Octadecenoyl-[acp] <=> Octadecanoyl-[acyl-carrier protein] + NAD(+)  (intracellular)
   Genes: t1613
   KEGG R07765

2. R07764, EC 4.2.1.134
   H2O + (2E)-Octadecenoyl-[acp] <=> 3-Hydroxyoctadecanoyl-[acp]  (intracellular)
   Genes: t0228
   KEGG R07764

3. R07763, EC 1.1.1.100
   H(+) + 3-Oxostearoyl-[acp] + NADPH <=> 3-Hydroxyoctadecanoyl-[acp] + NADP(+)  (intracellular)
   Genes: t1725
   KEGG R07763

4. R07759, EC 1.1.1.-, 1.1.1.211, 1.1.1.330
   H(+) + 3-oxooctadecanoyl-CoA(4-) + NADPH <=> 3-hydroxyoctadecanoyl-CoA(4-) + NADP(+)  (intracellular)
   Genes: t1725
   KEGG R07759

5. R07762, EC 2.3.1.179, 2.3.1.199, 2.3.1.41
   CO(2) + 3-Oxostearoyl-[acp] + holo-[acyl-carrier protein] <=> carboxyacetyl-[acyl-carrier protein] + palmitoyl-[acyl-carrier protein]  (intracellular)
   Genes: t1723 or t0486
   KEGG R07762

6. R07951, EC 4.2.1.-
   H2O + (2E,6Z,9Z,12Z,15Z,18Z)-Tetracosahexa-2,6,9,12,15,18-enoyl-CoA <=> (6Z,9Z,12Z,15Z,18Z)-3-Hydroxytetracosapenta-6,9,12,15,18-enoyl-CoA  (intracellular)
   Genes: t0476 or t3315
   KEGG R07951

7. Palmitoyl-CoA hydrolase, EC 3.1.2.2, 3.1.2.22
   H2O + palmitoyl-CoA <=> H(+) + palmitate + CoA  (intracellular)
   Genes: t1648 or t2395 or t2353 or t1059 or MetaCyc_GH9O_671_MONOMER or MetaCyc_GH9O_1506_MONOMER or MetaCyc_GH9O_2778_MONOMER
   KEGG R01274

8. Stearoyl-CoA hydrolase, EC 3.1.2.2, 3.1.2.20
   H2O + stearoyl-CoA(4-) <=> H(+) + CoA + stearate  (intracellular)
   Genes: t2395 or t2353
   KEGG R08174

9. Oleoyl-CoA hydrolase, EC 3.1.2.-, 3.1.2.2, 3.1.2.20
   H2O + oleoyl-CoA(4-) <=> H(+) + CoA + oleate  (intracellular)
   Genes: t2395 or t2353
   KEGG R08176

10. R07935, EC 4.2.1.-, 4.2.1.74
   H2O + (2E,6Z,9Z,12Z,15Z,18Z,21Z)-Tetracosahepta-2,6,9,12,15,18,21-enoyl- CoA <=> (6Z,9Z,12Z,15Z,18Z,21Z)-3-Hydroxytetracosahexa-6,9,12,15,18,21- enoyl-CoA  (intracellular)
   Genes: t0476 or t3315
   KEGG R07935

Genes: t1613, t0228, t1723, t0486, t1725, t0476, t3315, t1648, t2395, t2353, t1059, MetaCyc_GH9O_671_MONOMER, MetaCyc_GH9O_1506_MONOMER, MetaCyc_GH9O_2778_MONOMER

Subsystem: Biosynthesis of unsaturated fatty acids